6D03 (sirno/niche_expansion_data): Aromatic Compounds Degradation, B Ketoadipate pathway
Organism: an organism or community that the file does not name
7 reactions and 5 genes.
The model file names no subsystems; reactions are grouped by the subsystem or pathway that their identifiers have in BiGG, VMH, KEGG or MetaCyc, so a group may be only a fragment of its pathway.

1. Dehydroshikimate dehydratase, EC 4.2.1.118
   3-Dehydroshikimate → H2O + 3,4-Dihydroxybenzoate  (cytosol)
   Genes: SEED_fig_666_1451_peg_3078

2. Protocatechuate 3 4 dioxygenase, EC 1.13.11.3
   O2 + 3,4-Dihydroxybenzoate → 2 H+ + Cis,cis-Butadiene-1,2,4-tricarboxylate  (cytosol)
   Genes: SEED_fig_666_1451_peg_488

3. MUCCY kt, EC 5.5.1.2
   H+ + Cis,cis-Butadiene-1,2,4-tricarboxylate → 4-Carboxymuconolactone  (cytosol)

4. 4CMLCL kt, EC 4.1.1.44
   H+ + 4-Carboxymuconolactone → CO2 + 5-Oxo-4,5-dihydrofuran-2-acetate  (cytosol)

5. 3-oxoadipate enol-lactone hydrolase, EC 3.1.1.24
   H2O + 5-Oxo-4,5-dihydrofuran-2-acetate → H+ + 3-Oxoadipate  (cytosol)
   Genes: SEED_fig_666_1451_peg_4950 or SEED_fig_666_1451_peg_4973

6. 3-oxoadipate CoA-transferase, EC 2.8.3.6
   Succinyl-CoA + 3-Oxoadipate → 3-Oxoadipyl-CoA + Succinate  (cytosol)

7. Vanillateoxygen oxidoreductase  demethylating, EC 1.14.13.82
   H+ + NADH + O2 + Vanillate → Formaldehyde + H2O + NAD+ + 3,4-Dihydroxybenzoate  (cytosol)
   Genes: SEED_fig_666_1451_peg_4613

Genes: SEED_fig_666_1451_peg_3078, SEED_fig_666_1451_peg_4950, SEED_fig_666_1451_peg_4973, SEED_fig_666_1451_peg_488, SEED_fig_666_1451_peg_4613